Path2Models BMID000000142802: Tyrosine metabolism
Organism: Listeria monocytogenes SLCC5850
8 reactions and 6 genes.
The model assigns no subsystems; reactions are grouped by the KEGG pathway of their KEGG reaction, so a group may be only a fragment of its pathway. Arrows are two-way because the pipeline did not curate directions.

- 2 H(+) + succinate(2-) + NADPH <=> 4-oxobutanoate + H2O + NADP(+) in the intracellular. Succinate-semialdehyde:NADP+ oxidoreductase (EC 1.2.1.16, 1.2.1.79), encoded by LMOSLCC5850_0916.
- 2 H(+) + NADH(2-) + succinate(2-) <=> 4-oxobutanoate + H2O + NAD(+) in the intracellular. Succinate-semialdehyde:NAD+ oxidoreductase (EC 1.2.1.16, 1.2.1.24), encoded by LMOSLCC5850_0916.
- 3,4-dihydroxyphenylethyleneglycol + NAD(+) <=> H(+) + NADH(2-) + 3,4-dihydroxymandelaldehyde in the intracellular. 3,4-dihydroxyphenylethyleneglycol:NAD+ oxidoreductase (EC 1.1.1.1), encoded by LMOSLCC5850_1699.
- 2-oxoglutarate + L-tyrosine zwitterion <=> 3-(4-hydroxyphenyl)pyruvate + L-glutamate in the intracellular. L-tyrosine:2-oxoglutarate aminotransferase (EC 2.6.1.1, 2.6.1.5, 2.6.1.57, 2.6.1.9), encoded by LMOSLCC5850_1959 or LMOSLCC5850_1987.
- H(+) + H2O + dioxygen + L-tyrosine zwitterion <=> H(+) + NH4(+) + 3-(4-hydroxyphenyl)pyruvate + hydrogen peroxide in the intracellular. L-Tyrosine:oxygen oxidoreductase (deaminating) (EC 1.4.3.2), encoded by LMOSLCC5850_1959 or LMOSLCC5850_1987.
- pyruvate + L-tyrosine zwitterion <=> 3-(4-hydroxyphenyl)pyruvate + L-alanine zwitterion in the intracellular. L-tyrosine:pyruvate aminotransferase (EC 2.6.1.58), encoded by LMOSLCC5850_1959 or LMOSLCC5850_1987.
- H(+) + CoA + p-Hydroxyphenylacetylglycine <=> glycine + 4-Hydroxyphenylacetyl-CoA in the intracellular. R04777 (EC 2.3.1.-), encoded by LMOSLCC5850_0433.
- H(+) + S-adenosyl-L-homocysteine + Hordenine <=> S-adenosyl-L-methionine + N-methyltyraminium in the intracellular. R03943 (EC 2.1.1.-), encoded by LMOSLCC5850_1766.